De Novo Triacylglycerol Biosynthesis TG(a-21:0/i-19:0/a-17:0) (PW164569)

Organism: Bos taurus
Category: Metabolic
Propagated by homology from PW039509

Description:
A triglyceride (TG, triacylglycerol, TAG, or triacylglyceride) is an ester derived from glycerol and three fatty acids. Triglycerides are the main constituents of body fat in humans and other animals, as well as vegetable fat. They are also present in the blood to enable the bidirectional transference of adipose fat and blood glucose from the liver, and are a major component of human skin oils. (Wikipedia) De novo biosynthesis of triglycerides is also known as the phosphatidic acid pathway, and it is mainly associated with the liver and adipose tissue. All membrane-localized enzymes are coloured dark green in the image. First, dihydroxyacetone phosphate (or glycerone phosphate) from glycolysis is used by the cytosolic enzyme glycerol-3-phosphate dehydrogenase [NAD(+)] to synthesize sn-glycerol 3-phosphate. Second, the mitochondrial outer membrane enzyme glycerol-3-phosphate acyltransferase esterifies an acyl-group to the sn-1 position of sn-glycerol 3-phosphate to form 1-acyl-sn-glycerol 3-phosphate (lysophosphatidic acid or LPA). The next three steps are localized to the endoplasmic reticulum membrane. The enzyme 1-acyl-sn-glycerol-3-phosphate acyltransferase converts LPA into phosphatidic acid (1,2-diacyl-sn-glycerol 3-phosphate) by esterifying an acyl-group to the sn-2 position of the glycerol backbone. Next, magnesium-dependent phosphatidate phosphatase catalyzes the conversion of phosphatidic acid into diacylglycerol. Last, the enzyme diacylglycerol O-acyltransferase synthesizes triacylglycerol from diacylglycerol and a fatty acyl-CoA.

Proteins:
Glycerol-3-phosphate dehydrogenase [NAD(+)], cytoplasmic (GPD1, Q5EA88)

Metabolites:
Anteisoheneicosanoyl-CoA; Anteisoheptadecanoyl-CoA; Coenzyme A; DG(a-21:0/i-19:0/0:0); Dihydroxyacetone phosphate; Glycerol 3-phosphate; Hydrogen Ion; Isononadecanoyl-CoA; LysoPA(a-21:0/0:0); NAD; NADH; PA(a-21:0/i-19:0); Phosphate; TG(a-21:0/i-19:0/a-17:0); Water

Reactions among these elements:
1. Dihydroxyacetone phosphate + NADH => Glycerol 3-phosphate + NAD; enzyme: Glycerol-3-phosphate dehydrogenase [NAD(+)], cytoplasmic (GPD1)
2. Anteisoheneicosanoyl-CoA + Glycerol 3-phosphate => Coenzyme A + LysoPA(a-21:0/0:0); enzyme: Glycerol-3-phosphate acyltransferase (GNPAT)
3. LysoPA(a-21:0/0:0) + Isononadecanoyl-CoA => Coenzyme A + PA(a-21:0/i-19:0); enzyme: 1-Acyl-sn-glycerol-3-phosphate acyltransferase (AGPAT1)
4. PA(a-21:0/i-19:0) + Water => DG(a-21:0/i-19:0/0:0) + Phosphate; enzyme: Phosphatidate phosphatase
5. DG(a-21:0/i-19:0/0:0) + Anteisoheptadecanoyl-CoA => TG(a-21:0/i-19:0/a-17:0) + Coenzyme A; enzyme: Diacylglycerol O-acyltransferase